Taurine and hypotaurine metabolism in Klebsiella pneumoniae subsp pneumoniae KPNIH4
Subsystem of AGORA2 Klebsiella pneumoniae subsp pneumoniae KPNIH4, a genome-scale metabolic model of Klebsiella pneumoniae subsp pneumoniae KPNIH4, version 2.01. It holds 3 reactions and 7 genes.
Reactions are grouped by the subsystem they have in other AGORA2 strains.

1. 3-Sulfoalanine Carboxy-Lyase, EC 4.1.1.15, 4.1.1.29
   L-cysteate(1-) + proton → Carbon dioxide + Taurine  (cytoplasm)
   Genes: WP_002916576.1

2. L-arginine:taurine amidinotransferase
   L-arginine + Taurine ⇌ Ornithine + Taurocyamine  (cytoplasm)
   Genes: WP_002913732.1 or KPNIH4_RS18300 or KPNIH4_RS09410 or WP_002887897.1 or KPNIH4_RS12255

3. Hypotaurine:NAD+ Oxidoreductase
   Water + Hypotaurine + Nicotinamide adenine dinucleotide ⇌ proton + Nicotinamide adenine dinucleotide - reduced + Taurine  (cytoplasm)
   Genes: WP_002921271.1

Genes: WP_002916576.1, WP_002913732.1, KPNIH4_RS18300, KPNIH4_RS09410, WP_002887897.1, KPNIH4_RS12255, WP_002921271.1